L_lactis_3A (DriesClose/Validation-PaRMMoSaHN): Calvin-Benson-Bassham cycle
Organism: an organism or community that the file does not name
25 reactions and 9 genes.

1. 3-phospho-D-glycerate carboxy-lyase (dimerizing; D-ribulose-1,5-bisphosphate-forming) (rxn00018_c0), EC 4.1.1.39
   H2O + CO2 + D-Ribulose 1,5-bisphosphate => 2 H+ + 2 3-Phosphoglycerate  (cytosol)
   KEGG R00024; MetaNetX MNXR103435

2. ATP:3-phospho-D-glycerate 1-phosphotransferase (rxn01100_c0), EC 2.7.2.3
   3-Phosphoglycerate + ATP <=> ADP + 1,3-Bisphospho-D-glycerate  (cytosol)
   Genes: EABAIN_01415
   KEGG R01512; MetaNetX MNXR102538

3. D-Glyceraldehyde-3-phosphate:NADP+ oxidoreductase(phosphorylating) (rxn00782_c0), EC 1.2.1.13
   H+ + NADPH + 1,3-Bisphospho-D-glycerate => Phosphate + NADP + Glyceraldehyde3-phosphate  (cytosol)
   Genes: EABAIN_02735 or EABAIN_12315
   KEGG R01063; MetaNetX MNXR100041

4. D-glyceraldehyde-3-phosphate aldose-ketose-isomerase (rxn00747_c0), EC 5.3.1.1
   Glyceraldehyde3-phosphate <=> Glycerone-phosphate  (cytosol)
   Genes: EABAIN_06045
   KEGG R01015; MetaNetX MNXR104918

5. D-fructose-1,6-bisphosphate D-glyceraldehyde-3-phosphate-lyase (glycerone-phosphate-forming) (rxn00786_c0), EC 4.1.2.13, 4.1.2.7
   D-fructose-1,6-bisphosphate <=> Glycerone-phosphate + Glyceraldehyde3-phosphate  (cytosol)
   Genes: EABAIN_10665
   KEGG R01068; MetaNetX MNXR99459

6. Sedoheptulose 1,7-bisphosphate D-glyceraldehyde-3-phosphate-lyase (rxn01334_c0), EC 4.1.2.13, 4.1.2.7
   Sedoheptulose 1,7-bisphosphate <=> D-Erythrose4-phosphate + Glycerone-phosphate  (cytosol)
   Genes: EABAIN_10665
   KEGG R01829; MetaNetX MNXR99461

7. D-Fructose 1-phosphate D-glyceraldehyde-3-phosphate-lyase (rxn01870_c0), EC 4.1.2.13, 4.1.2.7
   D-fructose-1-phosphate <=> Glycerone-phosphate + D-Glyceraldehyde  (cytosol)
   Genes: EABAIN_10665
   KEGG R02568; MetaNetX MNXR99460

8. beta-D-fructose-1,6-bisphosphate D-glyceraldehyde-3-phosphate-lyase (glycerone-phosphate-forming) (rxn15116_c0), EC 4.1.2.13, 4.1.2.7
   1,6-di-O-phosphonato-beta-D-fructofuranose <=> Glycerone-phosphate + Glyceraldehyde3-phosphate  (cytosol)
   Genes: EABAIN_10665

9. D-Fructose 6-phosphate:D-glyceraldehyde-3-phosphate glycolaldehyde transferase (rxn00785_c0), EC 2.2.1.1
   D-fructose-6-phosphate + Glyceraldehyde3-phosphate <=> D-Erythrose4-phosphate + D-Xylulose5-phosphate  (cytosol)
   Genes: EABAIN_08755
   KEGG R01067; MetaNetX MNXR106812

10. D-Ribulose-5-phosphate 3-epimerase (rxn01116_c0), EC 5.1.3.1
   D-Ribulose5-phosphate <=> D-Xylulose5-phosphate  (cytosol)
   Genes: EABAIN_10800
   KEGG R01529; MetaNetX MNXR104083

11. Sedoheptulose-7-phosphate:D-glyceraldehyde-3-phosphate glycolaldehyde transferase (rxn01200_c0), EC 2.2.1.1
   Glyceraldehyde3-phosphate + Sedoheptulose7-phosphate <=> ribose-5-phosphate + D-Xylulose5-phosphate  (cytosol)
   Genes: EABAIN_08755
   MetaNetX MNXR107105

12. D-ribose-5-phosphate aldose-ketose-isomerase (rxn00777_c0), EC 5.3.1.6
   ribose-5-phosphate <=> D-Ribulose5-phosphate  (cytosol)
   Genes: EABAIN_12250
   MetaNetX MNXR106809

13. D-ribose-5-phosphate aldose-ketose-isomerase (rxn15114_c0), EC 5.3.1.6
   alpha-D-Ribose 5-phosphate <=> D-Ribulose5-phosphate  (cytosol)
   Genes: EABAIN_12250

14. sedoheptulose-7-phosphate:D-glyceraldehyde-3-phosphate glycolaldehydetransferase (rxn04443_c0), EC 2.2.1.1
   ribose-5-phosphate + Aminofructose 6-phosphate <=> Sedoheptulose7-phosphate + Iminoerythrose 4-phosphate  (cytosol)
   Genes: EABAIN_08755
   MetaNetX MNXR110376

15. D-Sedoheptulose-7-phosphate:thiamin diphosphate glycolaldehydetransferase (rxn04678_c0), EC 2.2.1.1
   TPP + Sedoheptulose7-phosphate <=> ribose-5-phosphate + 2-(1,2-Dihydroxyethyl)-TPP  (cytosol)
   Genes: EABAIN_08755
   MetaNetX MNXR110600

16. D-xylulose-5-phosphate:thiamin diphosphate glycolaldehydetransferase (rxn04676_c0), EC 2.2.1.1
   TPP + D-Xylulose5-phosphate <=> Glyceraldehyde3-phosphate + 2-(1,2-Dihydroxyethyl)-TPP  (cytosol)
   Genes: EABAIN_08755
   KEGG R06861; MetaNetX MNXR110598

17. Sedoheptulose-7-phosphate:D-glyceraldehyde-3-phosphate glycolaldehyde transferase (rxn15228_c0), EC 2.2.1.1
   Glyceraldehyde3-phosphate + Sedoheptulose7-phosphate <=> D-Xylulose5-phosphate + alpha-D-Ribose 5-phosphate  (cytosol)
   Genes: EABAIN_08755

18. beta-D-Fructose 6-phosphate:D-glyceraldehyde-3-phosphate glycolaldehyde transferase (rxn15271_c0), EC 2.2.1.1
   Glyceraldehyde3-phosphate + 6-O-phosphonato-beta-D-fructofuranose <=> D-Erythrose4-phosphate + D-Xylulose5-phosphate  (cytosol)
   Genes: EABAIN_08755

19. sedoheptulose-7-phosphate:D-glyceraldehyde-3-phosphate glycolaldehydetransferase (rxn15630_c0), EC 2.2.1.1
   Aminofructose 6-phosphate + alpha-D-Ribose 5-phosphate <=> Sedoheptulose7-phosphate + Iminoerythrose 4-phosphate  (cytosol)
   Genes: EABAIN_08755

20. D-Sedoheptulose-7-phosphate:thiamin diphosphate glycolaldehydetransferase (rxn15640_c0), EC 2.2.1.1
   TPP + Sedoheptulose7-phosphate <=> 2-(1,2-Dihydroxyethyl)-TPP + alpha-D-Ribose 5-phosphate  (cytosol)
   Genes: EABAIN_08755

21. D-Fructose-1,6-bisphosphate 1-phosphohydrolase (rxn00549_c0), EC 3.1.3.11
   H2O + D-fructose-1,6-bisphosphate => Phosphate + D-fructose-6-phosphate  (cytosol)
   Genes: EABAIN_01480
   KEGG R00762; MetaNetX MNXR106670

22. D-Ribulose 1,5-bisphosphate oxygenase (rxn02251_c0), EC 4.1.1.39
   D-Ribulose 1,5-bisphosphate + O2 => 2 H+ + 3-Phosphoglycerate + 2-Phosphoglycolate  (cytosol)
   KEGG R03140; MetaNetX MNXR103428

23. beta-D-Fructose 1,6-bisphosphate 1-phosphohydrolase (rxn15494_c0), EC 3.1.3.11
   H2O + 1,6-di-O-phosphonato-beta-D-fructofuranose => Phosphate + 6-O-phosphonato-beta-D-fructofuranose  (cytosol)
   Genes: EABAIN_01480

24. Fructose-bisphosphatase (rxn33589_c0), EC 3.1.3.11
   H2O + 1,6-di-O-phosphonato-beta-D-fructofuranose => Phosphate + D-fructose-6-phosphate  (cytosol)
   Genes: EABAIN_01480

25. Ribulose Phosphate 3 Epimerase (rxn33862_c0), EC 5.1.3.1
   L-ribulose-5-phosphate <=> L-Xylulose 5-phosphate  (cytosol)
   Genes: EABAIN_10800